One subsystem of P1_C10 (Mvgnu/glyclact), a genome-scale metabolic model of an organism or community that the file does not name: 15 reactions and 21 genes.
The model file names no subsystems; reactions are grouped by the subsystem or pathway that their identifiers have in BiGG, VMH, KEGG or MetaCyc, so a group may be only a fragment of its pathway.

- 2 Undecaprenyl-diphospho-N-acetylmuramoyl-(N-acetylglucosamine)-L-ala-D-glu-meso-2,6-diaminopimeloyl-D-ala-D-ala [cytosol] => 2 H+ [cytosol] + Two linked disacharide pentapeptide murein units (uncrosslinked, middle of chain) [periplasm] + 2 Undecaprenyl diphosphate [cytosol]. Murein polymerizing transglycosylase, encoded by NLLLEJLF_01507 or NLLLEJLF_02041 or NLLLEJLF_02517 or NLLLEJLF_03817 or (NLLLEJLF_01264 and NLLLEJLF_02041) or (NLLLEJLF_01264 and NLLLEJLF_02517) or (NLLLEJLF_01264 and NLLLEJLF_03817) or (NLLLEJLF_01264 and NLLLEJLF_02041 and NLLLEJLF_02100) or (NLLLEJLF_01264 and NLLLEJLF_02100 and NLLLEJLF_02517) or (NLLLEJLF_01264 and NLLLEJLF_02100 and NLLLEJLF_03259) or (NLLLEJLF_01264 and NLLLEJLF_02100 and NLLLEJLF_03817).
- Two linked disacharide pentapeptide murein units (uncrosslinked, middle of chain) => D-Alanine + Two disacharide linked murein units, pentapeptide crosslinked tetrapeptide (A2pm->D-ala) (middle of chain) in the periplasm. Murein crosslinking transpeptidase 1A:(A2pm->D-ala) (periplasm), encoded by NLLLEJLF_00185 or NLLLEJLF_00269 or NLLLEJLF_01506 or NLLLEJLF_02041 or NLLLEJLF_02105 or NLLLEJLF_02517 or (NLLLEJLF_01506 and NLLLEJLF_02041 and NLLLEJLF_02105) or (NLLLEJLF_01506 and NLLLEJLF_02105 and NLLLEJLF_02517).
- H2O + Two disacharide linked murein units, pentapeptide crosslinked tetrapeptide (A2pm->D-ala) (middle of chain) => D-Alanine + Two disacharide linked murein units, tetrapeptide corsslinked tetrapeptide (A2pm->D-ala) (middle of chain) in the periplasm. Murein D,D-carboxypeptidase (murein5px4p) (periplasm) (EC 3.4.16.4), encoded by NLLLEJLF_00023 or NLLLEJLF_01016 or NLLLEJLF_01509 or NLLLEJLF_01786 or NLLLEJLF_03284.
- H2O + Two disacharide linked murein units, pentapeptide crosslinked tetrapeptide (A2pm->D-ala) (middle of chain) => D-Alanyl-D-alanine + Two disacharide linked murein units, tripeptide crosslinked tetrapeptide (A2pm->D-ala) (middle of chain) in the periplasm. Murein L,D-carboxypeptidase (murein5px4p) (periplasm) (EC 3.4.17.13), encoded by NLLLEJLF_00072 or NLLLEJLF_00997 or NLLLEJLF_01133 or NLLLEJLF_01326 or NLLLEJLF_04472.
- Two linked disacharide pentapeptide murein units (uncrosslinked, middle of chain) => D-Alanyl-D-alanine + Two disacharide linked murein units, pentapeptide corsslinked tripeptide (A2pm->A2pm) (middle of chain) in the periplasm. Murein crosslinking transpeptidase 1B:(A2pm->A2pm) (periplasm), encoded by NLLLEJLF_01133 or NLLLEJLF_02041 or NLLLEJLF_02517 or NLLLEJLF_04472.
- H2O + Two disacharide linked murein units, pentapeptide corsslinked tripeptide (A2pm->A2pm) (middle of chain) => D-Alanyl-D-alanine + Two disacharide linked murein units, tripeptide crosslinked tripeptide (A2pm->A2pm) (middle of chain) in the periplasm. Murein L,D-carboxypeptidase (murein5px3p) (periplasm) (EC 3.4.17.13), encoded by NLLLEJLF_00072 or NLLLEJLF_00997 or NLLLEJLF_01133 or NLLLEJLF_01326 or NLLLEJLF_04472.
- H2O + Two linked disacharide pentapeptide murein units (uncrosslinked, middle of chain) => D-Alanine + Two linked disacharide pentapeptide and tetrapeptide murein units (uncrosslinked, middle of chain) in the periplasm. Murein D,D-carboxypeptidase (murein5p5p) (periplasm) (EC 3.4.16.4), encoded by NLLLEJLF_00023 or NLLLEJLF_01016 or NLLLEJLF_01509 or NLLLEJLF_01786 or NLLLEJLF_03284.
- H2O + Two linked disacharide pentapeptide and tetrapeptide murein units (uncrosslinked, middle of chain) => D-Alanine + Two linked disacharide tetrapeptide murein units (uncrosslinked, middle of chain) in the periplasm. Murein D,D-carboxypeptidase (murein5p4p) (periplasm) (EC 3.4.16.4), encoded by NLLLEJLF_00023 or NLLLEJLF_01016 or NLLLEJLF_01509 or NLLLEJLF_01786 or NLLLEJLF_03284.
- H2O + Two linked disacharide tetrapeptide murein units (uncrosslinked, middle of chain) => D-Alanine + Two linked disacharide tetrapeptide and tripeptide murein units (uncrosslinked, middle of chain) in the periplasm. Murein L,D-carboxypeptidase (murein4p4p) (periplasm) (EC 3.4.17.13), encoded by NLLLEJLF_00072 or NLLLEJLF_00997 or NLLLEJLF_01133 or NLLLEJLF_01326 or NLLLEJLF_04472.
- H2O + Two linked disacharide tetrapeptide and tripeptide murein units (uncrosslinked, middle of chain) => D-Alanine + Two linked disacharide tripeptide murein units (uncrosslinked, middle of chain) in the periplasm. Murein L,D-carboxypeptidase (murein4p3p) (periplasm) (EC 3.4.17.13), encoded by NLLLEJLF_00072 or NLLLEJLF_00997 or NLLLEJLF_01133 or NLLLEJLF_01326 or NLLLEJLF_04472.
- H2O + Two linked disacharide pentapeptide murein units (uncrosslinked, middle of chain) => D-Alanyl-D-alanine + Two linked disacharide pentapeptide and tripeptide murein units (uncrosslinked, middle of chain) in the periplasm. Murein L,D-carboxypeptidase (murein5p5p) (periplasm) (EC 3.4.17.13), encoded by NLLLEJLF_00072 or NLLLEJLF_00997 or NLLLEJLF_01133 or NLLLEJLF_01326 or NLLLEJLF_04472.
- H2O + Two linked disacharide pentapeptide and tripeptide murein units (uncrosslinked, middle of chain) => D-Alanine + Two linked disacharide tetrapeptide and tripeptide murein units (uncrosslinked, middle of chain) in the periplasm. Murein D,D-carboxypeptidase (murein5p3p) (periplasm) (EC 3.4.16.4), encoded by NLLLEJLF_00023 or NLLLEJLF_01016 or NLLLEJLF_01509 or NLLLEJLF_01786 or NLLLEJLF_03284.
- Two linked disacharide pentapeptide murein units (uncrosslinked, middle of chain) [periplasm] + Undecaprenyl-diphospho-N-acetylmuramoyl-(N-acetylglucosamine)-L-ala-D-glu-meso-2,6-diaminopimeloyl-D-ala-D-ala [cytosol] => H+ [cytosol] + Three linked disacharide pentapeptide murein units (uncrosslinked, middle of chain) [periplasm] + Undecaprenyl diphosphate [cytosol]. Murein polymerizing transglycosylase 2 (three linked units), encoded by NLLLEJLF_01507 or NLLLEJLF_02041 or NLLLEJLF_02517 or NLLLEJLF_03817 or (NLLLEJLF_01264 and NLLLEJLF_02041) or (NLLLEJLF_01264 and NLLLEJLF_02517) or (NLLLEJLF_01264 and NLLLEJLF_03817) or (NLLLEJLF_01264 and NLLLEJLF_02041 and NLLLEJLF_02100) or (NLLLEJLF_01264 and NLLLEJLF_02100 and NLLLEJLF_02517) or (NLLLEJLF_01264 and NLLLEJLF_02100 and NLLLEJLF_03259) or (NLLLEJLF_01264 and NLLLEJLF_02100 and NLLLEJLF_03817).
- Three linked disacharide pentapeptide murein units (uncrosslinked, middle of chain) => 2 D-Alanine + Three disacharide linked murein units (pentapeptide crosslinked tetrapeptide (A2pm->D-ala) tetrapeptide corsslinked tetrapeptide (A2pm->D-ala)) (middle of chain) in the periplasm. Murein crosslinking transpeptidase 1A:(A2pm->D-ala) (periplasm), encoded by NLLLEJLF_00185 or NLLLEJLF_00269 or NLLLEJLF_01506 or NLLLEJLF_02041 or NLLLEJLF_02105 or NLLLEJLF_02517 or (NLLLEJLF_01506 and NLLLEJLF_02041 and NLLLEJLF_02105) or (NLLLEJLF_01506 and NLLLEJLF_02105 and NLLLEJLF_02517).
- H2O + Three disacharide linked murein units (pentapeptide crosslinked tetrapeptide (A2pm->D-ala) tetrapeptide corsslinked tetrapeptide (A2pm->D-ala)) (middle of chain) => D-Alanine + Three disacharide linked murein units (tetrapeptide crosslinked tetrapeptide (A2pm->D-ala) & tetrapeptide corsslinked tetrapeptide (A2pm->D-ala)) (middle of chain) in the periplasm. Murein D,D-carboxypeptidase (murein5px4px4p) (periplasm) (EC 3.4.16.4), encoded by NLLLEJLF_00023 or NLLLEJLF_01016 or NLLLEJLF_01509 or NLLLEJLF_01786 or NLLLEJLF_03284.

Genes: NLLLEJLF_00185, NLLLEJLF_00269, NLLLEJLF_01506, NLLLEJLF_02041, NLLLEJLF_02105, NLLLEJLF_02517, NLLLEJLF_01133, NLLLEJLF_04472, NLLLEJLF_00023, NLLLEJLF_01016, NLLLEJLF_01509, NLLLEJLF_01786, NLLLEJLF_03284, NLLLEJLF_00072, NLLLEJLF_00997, NLLLEJLF_01326, NLLLEJLF_01507, NLLLEJLF_03817, NLLLEJLF_01264, NLLLEJLF_02100, NLLLEJLF_03259

Subsystem: Murein Biosynthesis